Glycerolipid metabolism in Gardnerella vaginalis
Subsystem of 2702.103 (emmamglass/bacterialvaginosis_interactions), a genome-scale metabolic model of Gardnerella vaginalis. It holds 3 reactions and 5 genes.
The model file names no subsystems; reactions are grouped by the subsystem or pathway that their identifiers have in BiGG, VMH, KEGG or MetaCyc, so a group may be only a fragment of its pathway.
Gene identifiers with a prefix, such as gvg:HMPREF0421_20434, appear to be sequence matches in KEGG and can belong to other species.

- 1,2-Diacyl-sn-glycerol + UDP-glucose <-> Glcbeta1->3acyl2Gro + UDP in the cytosol. UDPglucose:1,2-diacylglycerol 3-D-glucosyltransferase (EC 2.4.1.157, 2.4.1.336), encoded by gvg:HMPREF0421_20434.
- Glycerol-3-phosphate + H2O -> Glycerol + Phosphate in the cytosol. Sn-Glycerol-3-Phosphate Phosphohydrolase (EC 3.1.3.21), encoded by goq:ACH46_11765 or gvh:HMPREF9231_0959.
- ATP + 1,2-Diacyl-sn-glycerol <-> ADP + H+ + 1,2-diacyl-sn-glycerol 3-phosphate in the cytosol. ATP:1,2-diacylglycerol 3-phosphotransferase (EC 2.7.1.107), encoded by apr:Apre_0330 or bdn:BBDE_0462.

Genes: gvg:HMPREF0421_20434, goq:ACH46_11765, gvh:HMPREF9231_0959, apr:Apre_0330, bdn:BBDE_0462